Pathway: O-Antigen nucleotide sugar biosynthesis - Mycobacterium intracellulare subsp. intracellulare
KEGG pathway mid00541
Organism: Mycobacterium intracellulare subsp. intracellulare (Prokaryotes > Bacteria > Actinomycetota > Mycobacterium)
The steps and any description are KEGG's general ones. This genome's genes are matched to them by orthology.
Class: Metabolism > Glycan biosynthesis and metabolism

## dTDP-L-Rha biosynthesis, Glc-1P => dTDP-L-Rha (module M00793, complete in this genome)
1. D-Glucose 1-phosphate => dTDP-glucose. dTTP + D-Glucose 1-phosphate <=> Diphosphate + dTDP-glucose (R02328, EC 2.7.7.24). Catalysed by glucose-1-phosphate thymidylyltransferase: MIP_07147.
2. dTDP-glucose => dTDP-4-oxo-6-deoxy-D-glucose. dTDP-glucose <=> dTDP-4-oxo-6-deoxy-D-glucose + H2O (R06513, EC 4.2.1.46). Catalysed by dTDP-glucose 4,6-dehydratase: MIP_07036, MIP_06455.
3. dTDP-4-oxo-6-deoxy-D-glucose <=> dTDP-4-dehydro-beta-L-rhamnose (R06514, EC 5.1.3.13). Catalysed by dTDP-4-dehydrorhamnose 3,5-epimerase: MIP_06456, MIP_01675.
4. dTDP-4-dehydro-beta-L-rhamnose => dTDP-L-rhamnose. dTDP-L-rhamnose + NADP+ <=> dTDP-4-dehydro-beta-L-rhamnose + NADPH + H+ (R02777, EC 1.1.1.133). Catalysed by dTDP-4-dehydrorhamnose reductase: MIP_06156.

## GDP-L-Fuc biosynthesis, GDP-Man => GDP-L-Fuc (module M01016, complete in this genome)
1. GDP-mannose => GDP-4-dehydro-6-deoxy-D-mannose. GDP-mannose <=> GDP-4-dehydro-6-deoxy-D-mannose + H2O (R00888, EC 4.2.1.47). Catalysed by GDPmannose 4,6-dehydratase: MIP_04608.
2. GDP-4-dehydro-6-deoxy-D-mannose => GDP-L-fucose. GDP-L-fucose + NADP+ <=> GDP-4-dehydro-6-deoxy-D-mannose + NADPH + H+ (R05692, EC 1.1.1.271). Catalysed by GDP-L-fucose synthase: MIP_04596.

## Further reactions
- UDP-glucose => UDP-glucuronate. UDP-glucose + H2O + 2 NAD+ <=> UDP-glucuronate + 2 NADH + 2 H+ (R00286, EC 1.1.1.22). Catalysed by UDPglucose 6-dehydrogenase: MIP_07153.
- D-Glucose 1-phosphate <=> UDP-glucose. UTP + D-Glucose 1-phosphate <=> Diphosphate + UDP-glucose (R00289, EC 2.7.7.9). Catalysed by UTP--glucose-1-phosphate uridylyltransferase: MIP_01609.
- N-Acetyl-alpha-D-glucosamine 1-phosphate => UDP-N-acetyl-alpha-D-glucosamine. UTP + N-Acetyl-alpha-D-glucosamine 1-phosphate <=> Diphosphate + UDP-N-acetyl-alpha-D-glucosamine (R00416, EC 2.7.7.23). Catalysed by bifunctional UDP-N-acetylglucosamine pyrophosphorylase / glucosamine-1-phosphate N-acetyltransferase: MIP_01708.

## Other genes on the map
- MIP_06888: NAD dependent epimerase/dehydratase family protein [K01784; EC 5.1.3.2]
- MIP_00842: Putative UDP-glucose 4-epimerase [K01784; EC 5.1.3.2]
- MIP_05428: NAD dependent epimerase/dehydratase family protein [K01784; EC 5.1.3.2]
- MIP_05608: NAD-dependent epimerase/dehydratase [K01784; EC 5.1.3.2]
- MIP_00520: UDP-galactopyranose mutase [K01854; EC 5.4.99.9]
- MIP_01352: Hypothetical protein [K08679; EC 5.1.3.6]
- MIP_03627: NAD dependent epimerase/dehydratase family protein [K08679; EC 5.1.3.6]
- MIP_06141: Mannose-6-phosphate isomerase [K01809; EC 5.3.1.8]
- MIP_06144: Phosphohexose mutase [K01840; EC 5.4.2.8]
- MIP_06254: putative phospho manno mutase [K01840; EC 5.4.2.8]

## Modules complete in this genome
- dTDP-L-Rha biosynthesis, Glc-1P => dTDP-L-Rha (M00793)
- GDP-L-Fuc biosynthesis, GDP-Man => GDP-L-Fuc (M01016)
